3-hydroxypropanoate cycle in an organism or community that the file does not name
Subsystem of filtered-Reactions.tbl (DriesClose/Validation-PaRMMoSaHN), a genome-scale metabolic model of an organism or community that the file does not name. It holds 3 reactions and 4 genes.

1. Acetyl-CoA carbon-dioxide ligase, EC 2.1.3.15
   Acetyl-CoA + carboxybiotin -> Malonyl-CoA + BIOT  (cytosol)
   Genes: EGBHEG_18915

2. biotin-carboxyl-carrier-protein:carbon-dioxide ligase (ADP-forming), EC 6.3.4.14
   ATP + H2CO3 + Holo-[carboxylase] -> Phosphate + H+ + ADP + Carboxybiotin-carboxyl-carrier protein  (cytosol)
   Genes: EGBHEG_05000 or EGBHEG_06090 or EGBHEG_18910

3. Acetyl-CoA:carbon-dioxide ligase (ADP-forming), EC 2.1.3.15
   Acetyl-CoA + Carboxybiotin-carboxyl-carrier protein -> Malonyl-CoA + Holo-[carboxylase]  (cytosol)
   Genes: EGBHEG_18915

Genes: EGBHEG_18915, EGBHEG_05000, EGBHEG_06090, EGBHEG_18910